De Novo Triacylglycerol Biosynthesis TG(18:3(9Z,12Z,15Z)/20:3(8Z,11Z,14Z)/22:5(7Z,10Z,13Z,16Z,19Z)) (SMP0075929, PW076945)

Organism: Bos taurus
Category: Metabolic

Summary
A triglyceride (TG, triacylglycerol, TAG, or triacylglyceride) is an ester derived from glycerol and three fatty acids. Triglycerides are the main constituents of body fat in humans and other animals, as well as vegetable fat. They are also present in the blood to enable the bidirectional transference of adipose fat and blood glucose from the liver, and are a major component of human skin oils (Wikipedia). De novo biosynthesis of triglycerides is also known as the phosphatidic acid pathway, and it is mainly associated with the liver and adipose tissue. All membrane-localized enzymes are coloured dark green in the image. First, dihydroxyacetone phosphate (or glycerone phosphate) from glycolysis is used by the cytosolic enzyme glycerol-3-phosphate dehydrogenase [NAD(+)] to synthesize sn-glycerol 3-phosphate. Second, the mitochondrial outer membrane enzyme glycerol-3-phosphate acyltransferase esterifies an acyl-group to the sn-1 position of sn-glycerol 3-phosphate to form 1-acyl-sn-glycerol 3-phosphate (lysophosphatidic acid or LPA). The next three steps are localized to the endoplasmic reticulum membrane. The enzyme 1-acyl-sn-glycerol-3-phosphate acyltransferase converts LPA into phosphatidic acid (1,2-diacyl-sn-glycerol 3-phosphate) by esterifying an acyl-group to the sn-2 position of the glycerol backbone. Next, magnesium-dependent phosphatidate phosphatase catalyzes the conversion of phosphatidic acid into diacylglycerol. Last, the enzyme diacylglycerol O-acyltransferase synthesizes triacylglycerol from diacylglycerol and a fatty acyl-CoA.

Proteins
Glycerol-3-phosphate dehydrogenase [NAD(+)], cytoplasmic (GPD1, Q5EA88); Dihydroxyacetone phosphate acyltransferase (GNPAT, A4IF87); Lipin 1 (LPIN1, E1BPE8); Diacylglycerol O-acyltransferase 1 (DGAT1, Q8MK44); 1-acyl-sn-glycerol-3-phosphate acyltransferase alpha (AGPAT1, Q95JH2)

Metabolites
Clupanodonoyl-CoA; Coenzyme A; DG(18:3(9Z,12Z,15Z)/20:3(8Z,11Z,14Z)/0:0); Dihomo-gamma-Linolenoyl-CoA; Dihydroxyacetone phosphate; Glycerol 3-phosphate; Hydrogen Ion; LPA(18:3(9Z,12Z,15Z)/0:0); NAD; NADH; PA(18:3(9Z,12Z,15Z)/20:3(8Z,11Z,14Z)); Phosphate; TG(18:3(9Z,12Z,15Z)/20:3(8Z,11Z,14Z)/22:5(7Z,10Z,13Z,16Z,19Z)); Water; alpha-Linolenoyl-CoA

Reactions
1. NADH + Dihydroxyacetone phosphate + Hydrogen Ion => NAD + Glycerol 3-phosphate; enzyme: Glycerol-3-phosphate dehydrogenase [NAD(+)], cytoplasmic (GPD1)
2. alpha-Linolenoyl-CoA + Glycerol 3-phosphate => Coenzyme A + LPA(18:3(9Z,12Z,15Z)/0:0); enzyme: Dihydroxyacetone phosphate acyltransferase (GNPAT)
3. Transport: LPA(18:3(9Z,12Z,15Z)/0:0) [Mitochondrial Outer Membrane] => LPA(18:3(9Z,12Z,15Z)/0:0) [Endoplasmic Reticulum Membrane]
4. Dihomo-gamma-Linolenoyl-CoA + LPA(18:3(9Z,12Z,15Z)/0:0) => Coenzyme A + PA(18:3(9Z,12Z,15Z)/20:3(8Z,11Z,14Z)); enzyme: 1-acyl-sn-glycerol-3-phosphate acyltransferase alpha (AGPAT1)
5. Water + PA(18:3(9Z,12Z,15Z)/20:3(8Z,11Z,14Z)) => DG(18:3(9Z,12Z,15Z)/20:3(8Z,11Z,14Z)/0:0) + Phosphate; enzyme: Lipin 1 (LPIN1)
6. Clupanodonoyl-CoA + DG(18:3(9Z,12Z,15Z)/20:3(8Z,11Z,14Z)/0:0) => Coenzyme A + TG(18:3(9Z,12Z,15Z)/20:3(8Z,11Z,14Z)/22:5(7Z,10Z,13Z,16Z,19Z)); enzyme: Diacylglycerol O-acyltransferase 1 (DGAT1)

Linked pathways
Glycolysis via Dihydroxyacetone phosphate